Path2Models BMID000000141650: Glycerophospholipid metabolism
Organism: Cyanothece sp. (strain PCC 8801)
12 reactions and 16 genes.
The model assigns no subsystems; reactions are grouped by the KEGG pathway of their KEGG reaction, so a group may be only a fragment of its pathway. Arrows are two-way because the pipeline did not curate directions.

- H2O + sn-glycero-3-phosphoethanolamine zwitterion ⇌ H(+) + ethanolamine + sn-glycerol 3-phosphate(2-) in the intracellular. sn-Glycero-3-phosphoethanolamine glycerophosphohydrolase (EC 3.1.4.2, 3.1.4.46), encoded by PCC8801_1072.
- CoA + 1-acyl-sn-glycerol 3-phosphate ⇌ acyl-CoA + sn-glycerol 3-phosphate(2-) in the intracellular. acyl-CoA:sn-glycerol-3-phosphate 1-O-acyltransferase (EC 2.3.1.15), encoded by PCC8801_1806 or PCC8801_2827 or MetaCyc_GHLK_1820_MONOMER.
- a 1,2-diacylglycerol-3-phosphate + CoA ⇌ 1-acyl-sn-glycerol 3-phosphate + acyl-CoA in the intracellular. acyl-CoA:1-acyl-sn-glycerol-3-phosphate 2-O-acyltransferase (EC 2.3.1.51), encoded by PCC8801_1274 or MetaCyc_GHLK_1284_MONOMER.
- H(+) + NADH(2-) + glycerone phosphate ⇌ sn-glycerol 3-phosphate(2-) + NAD(+) in the intracellular. sn-Glycerol-3-phosphate:NAD+ 2-oxidoreductase (EC 1.1.1.261, 1.1.1.8, 1.1.1.94), encoded by PCC8801_4137.
- H(+) + NADPH + glycerone phosphate ⇌ NADP(+) + sn-glycerol 3-phosphate(2-) in the intracellular. sn-Glycerol-3-phosphate:NADP+ 2-oxidoreductase (EC 1.1.1.261, 1.1.1.94), encoded by PCC8801_4137 or MetaCyc_GHLK_4188_MONOMER.
- H2O + L-alpha-glycerophosphocholine ⇌ H(+) + sn-glycerol 3-phosphate(2-) + choline in the intracellular. sn-Glycero-3-phosphocholine glycerophosphohydrolase (EC 3.1.4.2, 3.1.4.46), encoded by PCC8801_1072.
- H(+) + CMP + 3-(3-sn-phosphatidyl)-sn-glycerol 1-phosphate ⇌ a CDP-diacylglycerol + sn-glycerol 3-phosphate(2-) in the intracellular. CDP-diacylglycerol:sn-glycerol-3-phosphate 3-phosphatidyltransferase (EC 2.7.8.5), encoded by PCC8801_3833 or MetaCyc_GHLK_3882_MONOMER.
- H(+) + diphosphate(3-) + a CDP-diacylglycerol ⇌ H(+) + a 1,2-diacylglycerol-3-phosphate + CTP(3-) in the intracellular. CTP:phosphatidate cytidyltransferase (EC 2.7.7.41), encoded by PCC8801_2232 or MetaCyc_GHLK_2251_MONOMER or MetaCyc_GHLK_2903_MONOMER.
- H(+) + a 1,2-diacylglycerol-3-phosphate + ADP ⇌ ATP + 1,2-diacyl-sn-glycerol in the intracellular. ATP:1,2-diacylglycerol 3-phosphotransferase (EC 2.7.1.107), encoded by PCC8801_2274 or MetaCyc_GHLK_1593_MONOMER or MetaCyc_GHLK_2293_MONOMER.
- 1,2-diacyl-sn-glycerol + phosphate ⇌ a 1,2-diacylglycerol-3-phosphate + H2O in the intracellular. 1,2-diacyl-sn-glycerol 3-phosphate phosphohydrolase (EC 3.1.3.4, 3.1.3.81), encoded by PCC8801_2274.
- H(+) + a 1,2-diacylglycerol-3-phosphate + CDP ⇌ 1,2-diacyl-sn-glycerol + CTP(3-) in the intracellular. CTP:1,2-diacyl-sn-glycerol 3-phosphotransferase (EC 2.7.1.174), encoded by PCC8801_2274.
- H2O + 3-(3-sn-phosphatidyl)-sn-glycerol 1-phosphate ⇌ sn-glycerol 3-phosphate(2-) + phosphate in the intracellular. Phosphatidylglycerophosphate phosphohydrolase (EC 3.1.3.27), no gene assigned.

Genes: PCC8801_1274, MetaCyc_GHLK_1284_MONOMER, PCC8801_1806, PCC8801_2827, MetaCyc_GHLK_1820_MONOMER, PCC8801_2274, MetaCyc_GHLK_1593_MONOMER, MetaCyc_GHLK_2293_MONOMER, PCC8801_1072, PCC8801_4137, MetaCyc_GHLK_4188_MONOMER, PCC8801_2232, MetaCyc_GHLK_2251_MONOMER, MetaCyc_GHLK_2903_MONOMER, PCC8801_3833, MetaCyc_GHLK_3882_MONOMER